One subsystem of Path2Models BMID000000141360, a genome-scale metabolic model of Flavobacterium columnare (strain ATCC 49512 / CIP 103533 / TG 44/87): 71 reactions and 74 genes.
The model assigns no subsystems; reactions are grouped by the KEGG pathway of their KEGG reaction, so a group may be only a fragment of its pathway. Arrows are two-way because the pipeline did not curate directions.

- UDP + ADP ⇌ ATP + UMP(2-) in the intracellular. ATP:UMP phosphotransferase (EC 2.7.4.14, 2.7.4.22, 2.7.4.25, 2.7.4.4), encoded by FCOL_03155 or FCOL_00315 or MetaCyc_GHZN_61_MONOMER or MetaCyc_GHZN_643_MONOMER.
- uracil + 5-phosphoribosyl diphosphate ⇌ diphosphate(3-) + UMP(2-) in the intracellular. UMP:diphosphate phospho-alpha-D-ribosyltransferase (EC 2.4.2.9), encoded by FCOL_00330 or FCOL_07880 or FCOL_08210 or MetaCyc_GHZN_64_MONOMER or MetaCyc_GHZN_1601_MONOMER or MetaCyc_GHZN_1672_MONOMER.
- orotate + 5-phosphoribosyl diphosphate ⇌ diphosphate(3-) + orotidine 5'-phosphate(3-) in the intracellular. Orotidine-5'-phosphate:diphosphate phospho-alpha-D-ribosyl-transferase (EC 2.4.2.10), encoded by FCOL_06850 or MetaCyc_GHZN_1384_MONOMER.
- H(+) + orotidine 5'-phosphate(3-) ⇌ CO(2) + UMP(2-) in the intracellular. orotidine-5'-phosphate carboxy-lyase (UMP-forming) (EC 4.1.1.23), encoded by FCOL_06435 or MetaCyc_GHZN_1301_MONOMER.
- H(+) + ADP + UMP(2-) ⇌ uridine + ATP in the intracellular. ATP:uridine 5'-phosphotransferase (EC 2.7.1.48), encoded by FCOL_07540 or MetaCyc_GHZN_1525_MONOMER.
- 2 H(+) + UDP + UMP(2-) ⇌ UTP (3-) + uridine in the intracellular. UTP:uridine 5'-phosphotransferase (EC 2.7.1.48), encoded by FCOL_07540.
- H(+) + uridine + GTP ⇌ H(+) + GDP(2-) + UMP(2-) in the intracellular. GTP:uridine 5'-phosphotransferase (EC 2.7.1.48), encoded by FCOL_07540 or MetaCyc_GHZN_1525_MONOMER.
- H(+) + cytidine + GTP ⇌ H(+) + GDP(2-) + CMP in the intracellular. GTP:cytidine 5'-phosphotransferase (EC 2.7.1.-, 2.7.1.48), encoded by FCOL_07540.
- 2 H(+) + UMP(2-) + IDP ⇌ uridine + ITP(3-) in the intracellular. ITP:uridine 5'-phosphotransferase (EC 2.7.1.48), encoded by FCOL_07540.
- 2 H(+) + CMP + IDP ⇌ cytidine + ITP(3-) in the intracellular. ITP:cytidine 5'-phosphotransferase (EC 2.7.1.48), encoded by FCOL_07540.
- H(+) + CMP + ADP ⇌ ATP + cytidine in the intracellular. ATP:cytidine 5'-phosphotransferase (EC 2.7.1.-, 2.7.1.48, 2.7.1.76), encoded by FCOL_07540.
- 2 H(+) + UDP + CMP ⇌ UTP (3-) + cytidine in the intracellular. UTP:cytidine 5'-phosphotransferase (EC 2.7.1.48), encoded by FCOL_07540.
- H(+) + CMP + dADP ⇌ dATP + cytidine in the intracellular. dATP:cytidine 5'-phosphotransferase (EC 2.7.1.48), encoded by FCOL_07540.
- 2 H(+) + CMP + dGDP ⇌ cytidine + dGTP(3-) in the intracellular. dGTP:cytidine 5'-phosphotransferase (EC 2.7.1.48), encoded by FCOL_07540.
- 2 H(+) + dTDP + CMP ⇌ cytidine + dTTP(3-) in the intracellular. dTTP:cytidine 5'-phosphotransferase (EC 2.7.1.48), encoded by FCOL_07540.
- 2 H(+) + CMP + dCDP ⇌ cytidine + dCTP(3-) in the intracellular. dCTP:cytidine 5'-phosphotransferase (EC 2.7.1.48), encoded by FCOL_07540.
- 2 H(+) + CMP + dUDP ⇌ cytidine + dUTP(3-) in the intracellular. dUTP:cytidine 5'-phosphotransferase (EC 2.7.1.48), encoded by FCOL_07540.
- H2O + CMP ⇌ cytidine + phosphate in the intracellular. Cytidine-5'-monophosphate phosphohydrolase (EC 3.1.3.1, 3.1.3.2, 3.1.3.5), encoded by FCOL_04255 or FCOL_07120.
- H(+) + H2O + cytidine ⇌ NH4(+) + uridine in the intracellular. Cytidine aminohydrolase (EC 3.5.4.5), encoded by FCOL_10880 or MetaCyc_GHZN_2210_MONOMER.
- 2 H(+) + CTP(3-) + ADP + phosphate ⇌ UTP (3-) + NH4(+) + ATP in the intracellular. UTP:ammonia ligase (ADP-forming) (EC 6.3.4.2), encoded by FCOL_02925.
- H(+) + H2O + dCMP(2-) ⇌ NH4(+) + dUMP in the intracellular. dCMP aminohydrolase (EC 3.5.4.12, 3.5.4.14), encoded by FCOL_10275 or MetaCyc_GHZN_1145_MONOMER or MetaCyc_GHZN_1201_MONOMER or MetaCyc_GHZN_2089_MONOMER.
- H2O + dUTP(3-) ⇌ H(+) + diphosphate(3-) + dUMP in the intracellular. dUTP nucleotidohydrolase (EC 3.6.1.19, 3.6.1.23), encoded by FCOL_09495 or FCOL_06030 or FCOL_06140 or MetaCyc_GHZN_1930_MONOMER.
- H(+) + dUMP + ADP ⇌ ATP + 2'-deoxyuridine in the intracellular. ATP:deoxyuridine 5'-phosphotransferase (EC 2.7.1.21, 2.7.1.76), encoded by FCOL_01370 or MetaCyc_GHZN_281_MONOMER.
- H(+) + H2O + 2'-deoxycytidine ⇌ NH4(+) + 2'-deoxyuridine in the intracellular. Deoxycytidine aminohydrolase (EC 3.5.4.14, 3.5.4.5), encoded by FCOL_10880.
- 2'-deoxyuridine + phosphate ⇌ uracil + 2-deoxy-alpha-D-ribose 1-phosphate(2-) in the intracellular. deoxyuridine:orthophosphate 2-deoxy-D-ribosyltransferase (EC 2.4.2.1, 2.4.2.2, 2.4.2.23, 2.4.2.4), encoded by FCOL_01090.
- thymidine + phosphate ⇌ thymine + 2-deoxy-alpha-D-ribose 1-phosphate(2-) in the intracellular. thymidine:phosphate deoxy-alpha-D-ribosyltransferase (EC 2.4.2.2, 2.4.2.4), no gene assigned.
- uridine + phosphate ⇌ uracil + alpha-D-ribose 1-phosphate(2-) in the intracellular. Uridine:phosphate alpha-D-ribosyltransferase (EC 2.4.2.2, 2.4.2.3), encoded by FCOL_01735.
- H2O + pseudouridine 5'-phosphate(2-) ⇌ uracil + D-ribose 5-phosphate in the intracellular. uracil hydro-lyase (adding D-ribose 5-phosphate;pseudouridine-5'-phosphate-forming) (EC 3.2.-.-, 4.2.1.70), encoded by MetaCyc_GHZN_227_MONOMER or MetaCyc_GHZN_868_MONOMER.
- H(+) + H2O + cytosine ⇌ NH4(+) + uracil in the intracellular. Cytosine aminohydrolase (EC 3.5.4.1), encoded by MetaCyc_GHZN_2077_MONOMER.
- H(+) + H2O + dCTP(3-) ⇌ NH4(+) + dUTP(3-) in the intracellular. dCTP aminohydrolase (EC 3.5.4.13, 3.5.4.14), no gene assigned.
- 2 H(+) + dUDP + UMP(2-) ⇌ uridine + dUTP(3-) in the intracellular. dUTP:uridine 5'-phosphotransferase (EC 2.7.1.48), encoded by FCOL_07540.
- H(+) + ATP + dUDP ⇌ dUTP(3-) + ADP in the intracellular. ATP:dUDP phosphotransferase (EC 2.7.4.6), encoded by FCOL_07320 or MetaCyc_GHZN_1476_MONOMER.
- H(+) + dADP + UMP(2-) ⇌ dATP + uridine in the intracellular. dATP:uridine 5'-phosphotransferase (EC 2.7.1.48), encoded by FCOL_07540.
- 2 H(+) + dGDP + UMP(2-) ⇌ uridine + dGTP(3-) in the intracellular. dGTP:uridine 5'-phosphotransferase (EC 2.7.1.48), encoded by FCOL_07540.
- 2 H(+) + dTDP + UMP(2-) ⇌ uridine + dTTP(3-) in the intracellular. dTTP:uridine 5'-phosphotransferase (EC 2.7.1.48), encoded by FCOL_07540.
- diphosphate(3-) + DNA ⇌ dTTP(3-) + DNA in the intracellular. deoxythymidine triphosphate:DNA deoxynucleotidyltransferase (DNA-directed) (EC 2.7.7.7), encoded by FCOL_00380 or FCOL_02165 or FCOL_02775 or FCOL_03225 or FCOL_07690 or FCOL_07825 or FCOL_08835 or FCOL_10085 or FCOL_12095.
- diphosphate(3-) + DNA ⇌ dCTP(3-) + DNA in the intracellular. Deoxycytidine triphosphate:DNA deoxynucleotidyltransferase (DNA-directed) (EC 2.7.7.7), encoded by FCOL_00380 or FCOL_02165 or FCOL_02775 or FCOL_03225 or FCOL_07690 or FCOL_07825 or FCOL_08835 or FCOL_10085 or FCOL_12095.
- 2 H(+) + dCDP + UMP(2-) ⇌ uridine + dCTP(3-) in the intracellular. dCTP:uridine 5'-phosphotransferase (EC 2.7.1.48), encoded by FCOL_07540.
- H(+) + ATP + dCDP ⇌ dCTP(3-) + ADP in the intracellular. ATP:dCDP phosphotransferase (EC 2.7.4.6), encoded by FCOL_07320 or MetaCyc_GHZN_1476_MONOMER.
- H2O + UMP(2-) ⇌ uridine + phosphate in the intracellular. Uridine 5'-monophosphate phosphohydrolase (EC 3.1.3.1, 3.1.3.2, 3.1.3.25, 3.1.3.31, 3.1.3.5, 3.1.4.16), encoded by FCOL_04255 or FCOL_07120.
- H(+) + dTDP + ATP ⇌ dTTP(3-) + ADP in the intracellular. ATP:dTDP phosphotransferase (EC 2.7.4.6), encoded by FCOL_07320.
- (6R)-5,10-methylenetetrahydrofolate + dUMP ⇌ dTMP + dihydrofolate(2-) in the intracellular. 5,10-Methylenetetrahydrofolate:dUMP C-methyltransferase (EC 2.1.1.45), encoded by FCOL_04080 or MetaCyc_GHZN_826_MONOMER.
- H2O + dTMP ⇌ thymidine + phosphate in the intracellular. Thymidylate 5'-phosphohydrolase (EC 3.1.3.35, 3.1.3.5), encoded by FCOL_04255 or FCOL_07120.
- H(+) + dTMP + ADP ⇌ ATP + thymidine in the intracellular. ATP:thymidine 5'-phosphotransferase (EC 2.7.1.21), encoded by FCOL_01370 or MetaCyc_GHZN_281_MONOMER.
- dTDP + ADP ⇌ dTMP + ATP in the intracellular. ATP:dTMP phosphotransferase (EC 2.7.4.12, 2.7.4.9), no gene assigned.
- diphosphate(3-) + A 3'-phosphopolynucleotide ⇌ UTP (3-) + A 3'-phosphopolynucleotide in the intracellular. UTP:RNA uridylyltransferase (EC 2.7.7.48, 2.7.7.52, 2.7.7.6), encoded by FCOL_10400 or FCOL_10405 or FCOL_10950.
- UDP + A 3'-phosphopolynucleotide ⇌ A 3'-phosphopolynucleotide + phosphate in the intracellular. polyribonucleotide:phosphate uridylyltransferase (EC 2.7.7.8), encoded by FCOL_03730.
- A 3'-phosphopolynucleotide + CTP(3-) ⇌ diphosphate(3-) + A 3'-phosphopolynucleotide in the intracellular. CTP:RNA cytidylyltransferase (DNA-directed) (EC 2.7.7.48, 2.7.7.6), encoded by FCOL_10400 or FCOL_10405 or FCOL_10950.
- CDP + A 3'-phosphopolynucleotide ⇌ A 3'-phosphopolynucleotide + phosphate in the intracellular. polyribonucleotide:phosphate cytidylyltransferase (EC 2.7.7.8), encoded by FCOL_03730.
- H(+) + diphosphate(3-) + UMP(2-) ⇌ UTP (3-) + H2O in the intracellular. Uridine triphosphate pyrophosphohydrolase (EC 3.1.3.31, 3.1.4.1, 3.6.1.19, 3.6.1.23, 3.6.1.8, 3.6.1.9), encoded by FCOL_06030 or FCOL_06140.
- H(+) + UDP + ATP ⇌ UTP (3-) + ADP in the intracellular. ATP:UDP phosphotransferase (EC 2.7.4.6), encoded by FCOL_07320 or MetaCyc_GHZN_1476_MONOMER.
- 2 H(+) + CTP(3-) + ADP + L-glutamate + phosphate ⇌ UTP (3-) + H2O + ATP + L-glutamine zwitterion in the intracellular. UTP:L-glutamine amido-ligase (ADP-forming) (EC 6.3.4.2), encoded by FCOL_02925 or MetaCyc_GHZN_597_MONOMER.
- H2O + 2 ATP + L-glutamine zwitterion + bicarbonate ⇌ 2 H(+) + carbamoyl phosphate(2-) + 2 ADP + L-glutamate + phosphate in the intracellular. hydrogen-carbonate:L-glutamine amido-ligase (ADP-forming, carbamate-phosphorylating) (EC 6.3.5.5), encoded by FCOL_05185 or FCOL_10940 or MetaCyc_GHZN_1048_MONOMER or MetaCyc_GHZN_2222_MONOMER.
- H(+) + N-carbamoyl-L-aspartate(2-) + phosphate ⇌ carbamoyl phosphate(2-) + L-aspartate(1-) in the intracellular. carbamoyl-phosphate:L-aspartate carbamoyltransferase (EC 2.1.3.2), encoded by FCOL_00335 or MetaCyc_GHZN_65_MONOMER.
- H(+) + H(+) + UDP + phosphate ⇌ UTP (3-) + H2O in the intracellular. UTP phosphohydrolase (EC 3.1.3.31, 3.1.3.8, 3.6.1.15, 3.6.1.28, 3.6.1.3, 3.6.1.39, 3.6.1.5, 3.6.1.6, 3.6.1.9, 3.6.3.44, 3.6.4.1, 3.6.4.12, 3.6.4.13, 3.6.4.2, 3.6.4.8, 3.6.4.9), no gene assigned.
- UDP + H2O ⇌ H(+) + UMP(2-) + phosphate in the intracellular. UDP phosphohydrolase (EC 3.1.3.31, 3.6.1.15, 3.6.1.22, 3.6.1.42, 3.6.1.5, 3.6.1.6, 3.6.1.9, 3.6.4.9), no gene assigned.
- orotate + succinate(2-) ⇌ (S)-dihydroorotate + fumarate(2-) in the intracellular. (S)-dihydroorotate:fumarate oxidoreductase (EC 1.3.98.1), encoded by FCOL_02870 or MetaCyc_GHZN_586_MONOMER.
- H2O + (S)-dihydroorotate ⇌ H(+) + N-carbamoyl-L-aspartate(2-) in the intracellular. (S)-dihydroorotate amidohydrolase (EC 3.5.2.3), encoded by FCOL_07850 or FCOL_13455 or MetaCyc_GHZN_1595_MONOMER or MetaCyc_GHZN_2718_MONOMER.
- orotate + a quinol ⇌ a quinone + (S)-dihydroorotate in the intracellular. (S)-dihydroorotate:quinone oxidoreductase (EC 1.3.5.2), encoded by FCOL_02870.
- H(+) + NADH(2-) + orotate ⇌ (S)-dihydroorotate + NAD(+) in the intracellular. (S)-dihydroorotate:NAD+ oxidoreductase (EC 1.3.1.14, 1.3.3.2, 1.3.99.11), encoded by FCOL_02870 or MetaCyc_GHZN_586_MONOMER.
- H(+) + pseudouridine 5'-phosphate(2-) + ADP ⇌ ATP + pseudouridine in the intracellular. ATP:pseudouridine 5'-phosphotransferase (EC 2.7.1.83), no gene assigned.
- thioredoxin + UDP ⇌ thioredoxin disulfide + H2O + dUDP in the intracellular. 2'-Deoxyuridine 5'-diphosphate:oxidized-thioredoxin 2'-oxidoreductase (EC 1.17.4.1), encoded by FCOL_10245 or FCOL_10250.
- H(+) + thioredoxin disulfide + NADPH ⇌ thioredoxin + NADP(+) in the intracellular. NADPH:oxidized-thioredoxin oxidoreductase (EC 1.6.4.5, 1.8.1.9), encoded by FCOL_07970 or FCOL_12055 or MetaCyc_GHZN_1625_MONOMER or MetaCyc_GHZN_2444_MONOMER.
- thioredoxin + CDP ⇌ thioredoxin disulfide + H2O + dCDP in the intracellular. 2'-Deoxycytidine diphosphate:oxidized-thioredoxin 2'-oxidoreductase (EC 1.17.4.1), encoded by FCOL_10245 or FCOL_10250 or MetaCyc_GHZN_2083_MONOMER or MetaCyc_GHZN_2084_MONOMER.
- dCDP + ADP ⇌ dCMP(2-) + ATP in the intracellular. ATP:dCMP phosphotransferase (EC 2.7.4.14, 2.7.4.25, 2.7.4.-), encoded by FCOL_00315 or MetaCyc_GHZN_61_MONOMER.
- H2O + dCMP(2-) ⇌ 2'-deoxycytidine + phosphate in the intracellular. 2'-Deoxycytidine 5'-monophosphate phosphohydrolase (EC 3.1.3.-, 3.1.3.5), encoded by FCOL_04255 or FCOL_07120.
- H2O + dCDP ⇌ H(+) + dCMP(2-) + phosphate in the intracellular. dCDP nucleotidohydrolase (EC 3.6.1.12, 3.6.1.15, 3.6.1.19, 3.6.1.6, 3.6.1.9), encoded by FCOL_00315.
- H(+) + CDP + ATP ⇌ CTP(3-) + ADP in the intracellular. ATP:CDP phosphotransferase (EC 2.7.4.3, 2.7.4.6), encoded by FCOL_07320 or MetaCyc_GHZN_1476_MONOMER.
- H2O + CTP(3-) ⇌ H(+) + CDP + phosphate in the intracellular. CTP phosphohydrolase (EC 3.1.3.2, 3.1.3.8, 3.1.4.16, 3.1.4.37, 3.6.1.15, 3.6.1.28, 3.6.1.3, 3.6.1.5, 3.6.1.6, 3.6.1.9, 3.6.3.44, 3.6.4.1, 3.6.4.12, 3.6.4.13, 3.6.4.2, 3.6.4.8, 3.6.4.9), no gene assigned.
- CDP + ADP ⇌ ATP + CMP in the intracellular. ATP:CMP phosphotransferase (EC 2.7.4.14, 2.7.4.25, 2.7.4.3), encoded by FCOL_00315 or MetaCyc_GHZN_61_MONOMER.
- H2O + CDP ⇌ H(+) + CMP + phosphate in the intracellular. CDP phosphohydrolase (EC 3.1.3.2, 3.1.3.31, 3.1.4.16, 3.1.4.37, 3.6.1.15, 3.6.1.5, 3.6.1.6, 3.6.1.9, 3.6.4.9), no gene assigned.

Genes: FCOL_10245, FCOL_10250, FCOL_03155, FCOL_00315, MetaCyc_GHZN_61_MONOMER, MetaCyc_GHZN_643_MONOMER, FCOL_05185, FCOL_10940, MetaCyc_GHZN_1048_MONOMER, MetaCyc_GHZN_2222_MONOMER, FCOL_00335, MetaCyc_GHZN_65_MONOMER, FCOL_07850, FCOL_13455, MetaCyc_GHZN_1595_MONOMER, MetaCyc_GHZN_2718_MONOMER, FCOL_02870, MetaCyc_GHZN_586_MONOMER, FCOL_06850, MetaCyc_GHZN_1384_MONOMER, FCOL_03730, FCOL_10400, FCOL_10405, FCOL_10950, FCOL_07320, MetaCyc_GHZN_1476_MONOMER, FCOL_02925, MetaCyc_GHZN_597_MONOMER, FCOL_00330, FCOL_07880, FCOL_08210, MetaCyc_GHZN_64_MONOMER, MetaCyc_GHZN_1601_MONOMER, MetaCyc_GHZN_1672_MONOMER, FCOL_07540, MetaCyc_GHZN_1525_MONOMER, FCOL_04255, FCOL_07120, FCOL_01735, FCOL_10880, MetaCyc_GHZN_2210_MONOMER, FCOL_07970, FCOL_12055, MetaCyc_GHZN_1625_MONOMER, MetaCyc_GHZN_2444_MONOMER, MetaCyc_GHZN_2083_MONOMER, MetaCyc_GHZN_2084_MONOMER, FCOL_00380, FCOL_02165, FCOL_02775, FCOL_03225, FCOL_07690, FCOL_07825, FCOL_08835, FCOL_10085, FCOL_12095, FCOL_10275, MetaCyc_GHZN_1145_MONOMER, MetaCyc_GHZN_1201_MONOMER, MetaCyc_GHZN_2089_MONOMER, FCOL_09495, FCOL_06030, FCOL_06140, MetaCyc_GHZN_1930_MONOMER, FCOL_01370, MetaCyc_GHZN_281_MONOMER, FCOL_01090, FCOL_04080, MetaCyc_GHZN_826_MONOMER, FCOL_06435, MetaCyc_GHZN_1301_MONOMER, MetaCyc_GHZN_227_MONOMER, MetaCyc_GHZN_868_MONOMER, MetaCyc_GHZN_2077_MONOMER

Subsystem: Pyrimidine metabolism